Aminosugar metabolism in Vibrio parahaemolyticus RIMD 2210633
Subsystem of AGORA 1.03 Vibrio parahaemolyticus RIMD 2210633, a genome-scale metabolic model of Vibrio parahaemolyticus RIMD 2210633. It holds 15 reactions and 14 genes.

1. Hexosaminidase (AHEXASE3), EC 3.2.1.52
   N,N-diacetylchitobiose + H2O <-> 2 N-acetyl-D-glucosamine  (cytosol)
   Genes: g.421.peg.4436

2. N-Acetylglucosamine Kinase (ACGAMK), EC 2.7.1.59
   N-acetyl-D-glucosamine + ATP -> N-acetyl-D-glucosamine 6-phosphate(2-) + ADP + H+  (cytosol)

3. Phosphoacetylglucosamine Mutase (ACGAMPM), EC 5.4.2.3
   N-acetyl-D-glucosamine 6-phosphate(2-) <-> N-Acetyl-D-glucosamine 1-phosphate  (cytosol)
   Genes: g.421.peg.1312

4. UDP-N-Acetylglucosamine Diphosphorylase (UAGDP), EC 2.7.7.23
   N-Acetyl-D-glucosamine 1-phosphate + H+ + UTP -> Diphosphate + UDP-N-acetyl-alpha-D-glucosamine(2-)  (cytosol)
   Genes: 223926.1.peg.3067

5. UDP-N-acetylglucosamine 2-epimerase (UAG2E), EC 5.1.3.14
   UDP-N-acetyl-alpha-D-glucosamine(2-) <-> UDP-N-acetyl-D-mannosamine  (cytosol)
   Genes: g.421.peg.1379

6. UDP-N-acetyl-D-glucosamine 2-epimerase (Hydrolysis) (UAG2EMA), EC 3.2.1.183, 5.1.3.14, 5.1.3.7
   H2O + UDP-N-acetyl-alpha-D-glucosamine(2-) <-> N-acetyl-D-mannosamine + H+ + UDP  (cytosol)
   Genes: g.421.peg.1379

7. N-acetylneuraminate synthase (ACNAMS)
   N-acetyl-D-mannosamine + H2O + Phosphoenolpyruvate -> N-acetylneuraminate + phosphate  (cytosol)
   Genes: g.421.peg.1499

8. CMP Sialic Acid Synthase (CMPSAS)
   N-acetylneuraminate + CTP -> CMP-N-acetyl-beta-neuraminate(2-) + Diphosphate  (cytosol)
   Genes: g.421.peg.1367

9. UDP-N-Acetylglucosamine 4-Epimerase (UAG4E), EC 5.1.3.2, 5.1.3.7
   UDP-N-acetyl-alpha-D-glucosamine(2-) <-> UDP-N-acetyl-D-galactosamine(2-)  (cytosol)
   Genes: g.421.peg.1947 or g.421.peg.3415

10. UDP-N-acetylglucosamine acyltransferase (UAGAAT), EC 2.3.1.129
   (R)-3-Hydroxytetradecanoyl-[acyl-carrier protein] + UDP-N-acetyl-alpha-D-glucosamine(2-) <-> acyl carrier protein + UDP-3-O-(3-hydroxytetradecanoyl)-N-acetylglucosamine  (cytosol)
   Genes: g.421.peg.1903

11. UDP-N-acetylglucosamine 1-carboxyvinyltransferase (EC 2.5.1.7) (UAGCVT_r)
   Phosphoenolpyruvate + UDP-N-acetyl-alpha-D-glucosamine(2-) <-> phosphate + UDP-N-acetyl-3-O-(1-carboxyvinyl)-D-glucosamine  (cytosol)
   Genes: g.421.peg.1887

12. N-Acetylglucosamine-6-Phosphate Deacetylase (AGDC), EC 3.5.1.25
   N-acetyl-D-glucosamine 6-phosphate(2-) + H2O -> acetate + D-Glucosamine 6-phosphate  (cytosol)
   Genes: g.421.peg.4276

13. Glucosamine-6-Phosphate Deaminase (G6PDA), EC 3.5.99.6
   D-Glucosamine 6-phosphate + H2O -> D-Fructose 6-phosphate + Ammonium  (cytosol)
   Genes: g.421.peg.2465

14. Glutamine-Fructose-6-Phosphate Transaminase (GF6PTA), EC 2.6.1.16
   D-Fructose 6-phosphate + L-glutamine -> D-Glucosamine 6-phosphate + L-glutamate(1-)  (cytosol)
   Genes: 223926.1.peg.359

15. CDPglucose 4,6-hydro-lyase (CDPGHL)
   CDPglucose -> CDP-4-dehydro-6-deoxy-D-glucose + H2O  (cytosol)
   Genes: g.421.peg.90